1382920.3 (emmamglass/PATHGENN): D-Glutamine and D-glutamate metabolism
Organism: Helicobacter pylori oki102
3 reactions and 3 genes.
The model file names no subsystems; reactions are grouped by the subsystem or pathway that their identifiers have in BiGG, VMH, KEGG or MetaCyc, so a group may be only a fragment of its pathway.
Gene identifiers with a prefix, such as hpyb:HPOKI102_04270, appear to be sequence matches in KEGG and can belong to other species.

1. Glutamate Racemase, EC 5.1.1.3
   L-Glutamate ⇌ D-Glutamate  (cytosol)
   Genes: hpyb:HPOKI102_04270

2. UDP-N-acetylmuramoyl-L-alanine:D-glutamate ligase(ADP-forming), EC 6.3.2.9
   UDP-N-acetylmuramoyl-L-alanine + D-Glutamate + ATP → UDP-N-acetylmuramoyl-L-alanyl-D-glutamate + ADP + Phosphate + H+  (cytosol)
   Genes: hpyb:HPOKI102_04545

3. UDP-N-acetylmuramate:L-alanine ligase (ADP-forming), EC 6.3.2.8
   ATP + L-Alanine + UDP-MurNAc → ADP + Phosphate + H+ + UDP-N-acetylmuramoyl-L-alanine  (cytosol)
   Genes: hpyb:HPOKI102_03900

Genes: hpyb:HPOKI102_04545, hpyb:HPOKI102_04270, hpyb:HPOKI102_03900